# Phenylalanine, tyrosine and tryptophan biosynthesis - Helicobacter pylori SNT49
KEGG pathway hen00400
Organism: Helicobacter pylori SNT49 (Prokaryotes > Bacteria > Campylobacterota > Helicobacter)
Projected from a reference pathway through KEGG orthologs, so not all of it need apply to this organism.
Class: Metabolism > Amino acid metabolism

Shikimate pathway, phosphoenolpyruvate + erythrose-4P => chorismate (module M00022, complete in this genome)
1. Phosphoenolpyruvate + D-Erythrose 4-phosphate => 2-Dehydro-3-deoxy-D-arabino-heptonate 7-phosphate. Phosphoenolpyruvate + D-Erythrose 4-phosphate + H2O <=> 2-Dehydro-3-deoxy-D-arabino-heptonate 7-phosphate + Orthophosphate (R01826, EC 2.5.1.54). Catalysed by 3-deoxy-7-phosphoheptulonate synthase: HPSNT_00825.
2. 2-Dehydro-3-deoxy-D-arabino-heptonate 7-phosphate => 3-Dehydroquinate. 2-Dehydro-3-deoxy-D-arabino-heptonate 7-phosphate <=> 3-Dehydroquinate + Orthophosphate (R03083, EC 4.2.3.4). Catalysed by 3-dehydroquinate synthase: aroB (HPSNT_01600).
3. 3-Dehydroquinate <=> 3-Dehydroshikimate. 3-Dehydroquinate <=> 3-Dehydroshikimate + H2O (R03084, EC 4.2.1.10). Catalysed by 3-dehydroquinate dehydratase II: HPSNT_02205.
4. 3-Dehydroshikimate <=> Shikimate. Shikimate + NADP+ <=> 3-Dehydroshikimate + NADPH + H+ (R02413, EC 1.1.1.25). Catalysed by shikimate dehydrogenase: aroE (HPSNT_06275).
5. Shikimate => Shikimate 3-phosphate. ATP + Shikimate <=> ADP + Shikimate 3-phosphate (R02412, EC 2.7.1.71). Catalysed by shikimate kinase: aroK (HPSNT_00950).
6. Shikimate 3-phosphate <=> 5-O-(1-Carboxyvinyl)-3-phosphoshikimate. Phosphoenolpyruvate + Shikimate 3-phosphate <=> Orthophosphate + 5-O-(1-Carboxyvinyl)-3-phosphoshikimate (R03460, EC 2.5.1.19). Catalysed by 3-phosphoshikimate 1-carboxyvinyltransferase: HPSNT_05220.
7. 5-O-(1-Carboxyvinyl)-3-phosphoshikimate => Chorismate. 5-O-(1-Carboxyvinyl)-3-phosphoshikimate <=> Chorismate + Orthophosphate (R01714, EC 4.2.3.5). Catalysed by chorismate synthase: HPSNT_03415.

Tryptophan biosynthesis, chorismate => tryptophan (module M00023, complete in this genome)
1. Chorismate => Anthranilate. Chorismate + Ammonia <=> Anthranilate + Pyruvate + H2O (R00985, EC 4.1.3.27). Catalysed by anthranilate synthase component I: HPSNT_06445; anthranilate synthase component II: HPSNT_06440. Alternatively: Chorismate + L-Glutamine <=> Anthranilate + Pyruvate + L-Glutamate (R00986, EC 4.1.3.27). Catalysed by anthranilate synthase component I: HPSNT_06445; anthranilate synthase component II: HPSNT_06440.
2. Anthranilate <=> N-(5-Phospho-D-ribosyl)anthranilate. N-(5-Phospho-D-ribosyl)anthranilate + Diphosphate <=> Anthranilate + 5-Phospho-alpha-D-ribose 1-diphosphate (R01073, EC 2.4.2.18). Catalysed by anthranilate phosphoribosyltransferase: trpD (HPSNT_06435).
3. N-(5-Phospho-D-ribosyl)anthranilate <=> 1-(2-Carboxyphenylamino)-1-deoxy-D-ribulose 5-phosphate (R03509, EC 5.3.1.24). Catalysed by indole-3-glycerol phosphate synthase / phosphoribosylanthranilate isomerase: HPSNT_06430.
4. 1-(2-Carboxyphenylamino)-1-deoxy-D-ribulose 5-phosphate <=> Indoleglycerol phosphate. 1-(2-Carboxyphenylamino)-1-deoxy-D-ribulose 5-phosphate <=> Indoleglycerol phosphate + CO2 + H2O (R03508, EC 4.1.1.48). Catalysed by indole-3-glycerol phosphate synthase: HPSNT_01565; indole-3-glycerol phosphate synthase / phosphoribosylanthranilate isomerase: HPSNT_06430.
5. Indoleglycerol phosphate <=> L-Tryptophan. L-Serine + Indoleglycerol phosphate <=> L-Tryptophan + D-Glyceraldehyde 3-phosphate + H2O (R02722, EC 4.2.1.20). Catalysed by tryptophan synthase alpha chain: trpA (HPSNT_06420); tryptophan synthase beta chain: HPSNT_06425.

Tyrosine biosynthesis, chorismate => HPP => tyrosine (module M00025, partly present)
1. Chorismate <=> Prephenate (R01715, EC 5.4.99.5). Catalysed by chorismate mutase: HPSNT_01640.
2. Prephenate <=> 3-(4-Hydroxyphenyl)pyruvate. Prephenate + NAD+ <=> 3-(4-Hydroxyphenyl)pyruvate + CO2 + NADH + H+ (R01728, EC 1.3.1.12). Catalysed by prephenate dehydrogenase: HPSNT_06895.
3. 3-(4-Hydroxyphenyl)pyruvate <=> L-Tyrosine. L-Tyrosine + 2-Oxoglutarate <=> 3-(4-Hydroxyphenyl)pyruvate + L-Glutamate (R00734, EC 2.6.1.1). Catalysed by aspartate aminotransferase: HPSNT_03470.

Further reactions
* Phenylpyruvate <=> L-Phenylalanine. L-Phenylalanine + 2-Oxoglutarate <=> Phenylpyruvate + L-Glutamate (R00694, EC 2.6.1.1). Catalysed by aspartate aminotransferase: HPSNT_03470.
* Indoleglycerol phosphate <=> Indole. Indoleglycerol phosphate <=> Indole + D-Glyceraldehyde 3-phosphate (R02340, EC 4.2.1.20). Catalysed by tryptophan synthase alpha chain: trpA; tryptophan synthase beta chain: HPSNT_06425.
* Indole => L-Tryptophan. L-Serine + Indole <=> L-Tryptophan + H2O (R00674, EC 4.2.1.20). Catalysed by tryptophan synthase alpha chain: trpA; tryptophan synthase beta chain: HPSNT_06425.

Modules complete in this genome
* Shikimate pathway, phosphoenolpyruvate + erythrose-4P => chorismate (M00022)
* Tryptophan biosynthesis, chorismate => tryptophan (M00023)
